One subsystem of Path2Models BMID000000140716, a genome-scale metabolic model of Synechocystis sp. PCC 6803 substr. PCC-N: 23 reactions and 43 genes.
The model assigns no subsystems; reactions are grouped by the KEGG pathway of their KEGG reaction, so a group may be only a fragment of its pathway. Arrows are two-way because the pipeline did not curate directions.

1. Succinate:CoA ligase (ADP-forming), EC 6.2.1.4, 6.2.1.5
   ADP + phosphate + succinyl-CoA(5-) <-> CoA + succinate(2-) + ATP  (intracellular)
   Genes: SYNPCCN_0368 or SYNPCCN_1804

2. Succinate:(acceptor) oxidoreductase, EC 1.3.5.1, 1.3.99.1
   H(+) + succinate(2-) + FAD <-> H(+) + FADH2 + fumarate(2-)  (intracellular)
   Genes: SYNPCCN_0944 or SYNPCCN_1194 or SYNPCCN_2569

3. (S)-malate hydro-lyase (fumarate-forming), EC 4.2.1.2
   H2O + fumarate(2-) <-> (S)-malate  (intracellular)
   Genes: SYNPCCN_2233 or MetaCyc_GJOT_2273_MONOMER

4. (S)-malate:NAD+ oxidoreductase, EC 1.1.1.299, 1.1.1.37, 1.1.1.38
   H(+) + NADH(2-) + oxaloacetate <-> NAD(+) + (S)-malate  (intracellular)
   Genes: SYNPCCN_2505 or MetaCyc_GJOT_2551_MONOMER

5. succinyl-CoA:malate CoA-transferase, EC 2.8.3.-
   succinyl-CoA(5-) + (S)-malate <-> (S)-malyl-CoA + succinate(2-)  (intracellular)
   Genes: SYNPCCN_0368 or SYNPCCN_1804

6. 5-methyltetrahydrofolate:NAD+ oxidoreductase, EC 1.5.1.20
   H(+) + NADH(2-) + (6R)-5,10-methylenetetrahydrofolate <-> 5-methyltetrahydrofolate(2-) + NAD(+)  (intracellular)
   Genes: SYNPCCN_1146 or MetaCyc_GJOT_1161_MONOMER

7. isocitrate hydro-lyase (cis-aconitate-forming), EC 4.2.1.3
   H2O + cis-aconitate(3-) <-> isocitrate(3-)  (intracellular)
   Genes: SYNPCCN_2983

8. Isocitrate:NADP+ oxidoreductase (decarboxylating), EC 1.1.1.42
   CO(2) + 2-oxoglutarate + NADPH <-> NADP(+) + isocitrate(3-)  (intracellular)
   Genes: SYNPCCN_0259

9. 5,10-methylenetetrahydrofolate:NADP+ oxidoreductase, EC 1.5.1.5
   (6R)-5,10-methylenetetrahydrofolate + NADP(+) <-> (6R)-5,10-methenyltetrahydrofolate + NADPH  (intracellular)
   Genes: SYNPCCN_2173 or MetaCyc_GJOT_2208_MONOMER

10. 5,10-Methenyltetrahydrofolate 5-hydrolase (decyclizing), EC 3.5.4.9, 6.3.4.3
   H2O + (6R)-5,10-methenyltetrahydrofolate <-> H(+) + 10-formyltetrahydrofolate(2-)  (intracellular)
   Genes: SYNPCCN_2173 or MetaCyc_GJOT_2208_MONOMER

11. Formate:tetrahydrofolate ligase (ADP-forming), EC 3.5.4.9, 6.3.4.3
   ATP + formate + (6S)-5,6,7,8-tetrahydrofolate <-> 10-formyltetrahydrofolate(2-) + ADP + phosphate  (intracellular)
   Genes: SYNPCCN_1226 or SYNPCCN_2347 or SYNPCCN_3153 or MetaCyc_GJOT_2208_MONOMER

12. 3-hydroxypropionate:NADP+ oxidoreductase, EC 1.1.1.-, 1.1.1.298
   H(+) + 3-oxopropanoate + NADPH <-> NADP(+) + 3-hydroxypropanoate  (intracellular)
   Genes: MetaCyc_GJOT_2768_MONOMER

13. citrate hydro-lyase (cis-aconitate-forming), EC 4.2.1.3, 4.2.1.4
   H2O + cis-aconitate(3-) <-> citrate  (intracellular)
   Genes: SYNPCCN_2983 or MetaCyc_GJOT_3039_MONOMER

14. acetyl-CoA:oxaloacetate C-acetyltransferase [(pro-S)-carboxymethyl-forming, ADP-phosphorylating], EC 2.3.3.8, 4.1.3.6
   CoA + citrate + ATP <-> acetyl-CoA(4-) + oxaloacetate + ADP + phosphate  (intracellular)
   Genes: SYNPCCN_2296

15. Acetate:CoA ligase (AMP-forming), EC 6.2.1.1
   diphosphate(3-) + AMP + acetyl-CoA(4-) <-> CoA + acetate + ATP  (intracellular)
   Genes: SYNPCCN_2534 or MetaCyc_GJOT_2581_MONOMER

16. ATP:acetate phosphotransferase, EC 2.7.2.1, 2.7.2.15
   acetyl phosphate(2-) + ADP <-> acetate + ATP  (intracellular)
   Genes: SYNPCCN_0613 or MetaCyc_GJOT_621_MONOMER

17. Acetyl-CoA:acetyl-CoA C-acetyltransferase, EC 2.3.1.16, 2.3.1.9
   CoA + acetoacetyl-CoA(4-) <-> 2 acetyl-CoA(4-)  (intracellular)
   Genes: SYNPCCN_1305

18. acetyl-CoA:phosphate acetyltransferase, EC 2.3.1.8
   CoA + acetyl phosphate(2-) <-> acetyl-CoA(4-) + phosphate  (intracellular)
   Genes: SYNPCCN_1130 or MetaCyc_GJOT_1145_MONOMER

19. Acetyl-CoA:carbon-dioxide ligase (ADP-forming), EC 6.4.1.2
   H(+) + malonyl-CoA(5-) + ADP + phosphate <-> acetyl-CoA(4-) + ATP + bicarbonate  (intracellular)
   Genes: SYNPCCN_2126 or SYNPCCN_2286 or SYNPCCN_2333 or SYNPCCN_3046

20. pyruvate:ferredoxin 2-oxidoreductase (CoA-acetylating), EC 1.2.7.-, 1.2.7.1
   H(+) + CO(2) + reduced ferredoxin + acetyl-CoA(4-) <-> CoA + oxidized ferredoxin + pyruvate  (intracellular)
   Genes: SYNPCCN_0179 or SYNPCCN_0870 or SYNPCCN_2019 or SYNPCCN_2041 or SYNPCCN_2809 or MetaCyc_GJOT_2857_MONOMER

21. 2-oxoglutarate:ferredoxin oxidoreductase (decarboxylating), EC 1.2.7.3
   2 H(+) + CO(2) + 2 reduced ferredoxin + succinyl-CoA(5-) <-> CoA + 2 oxidized ferredoxin + 2-oxoglutarate  (intracellular)
   Genes: SYNPCCN_0179

22. ATP:pyruvate,water phosphotransferase, EC 2.7.9.2
   H2O + pyruvate + ATP <-> 2 H(+) + AMP + phosphoenolpyruvate + phosphate  (intracellular)
   Genes: SYNPCCN_2703 or SYNPCCN_0999 or SYNPCCN_2657 or MetaCyc_GJOT_2751_MONOMER

23. phosphate:oxaloacetate carboxy-lyase (adding phosphate;phosphoenolpyruvate-forming), EC 4.1.1.31
   H(+) + oxaloacetate + phosphate <-> CO(2) + H2O + phosphoenolpyruvate  (intracellular)
   Genes: SYNPCCN_1817

Genes: SYNPCCN_2534, MetaCyc_GJOT_2581_MONOMER, SYNPCCN_0368, SYNPCCN_1804, SYNPCCN_2233, MetaCyc_GJOT_2273_MONOMER, SYNPCCN_2983, MetaCyc_GJOT_3039_MONOMER, SYNPCCN_2505, MetaCyc_GJOT_2551_MONOMER, SYNPCCN_1305, SYNPCCN_1130, MetaCyc_GJOT_1145_MONOMER, SYNPCCN_0613, MetaCyc_GJOT_621_MONOMER, SYNPCCN_0259, SYNPCCN_1817, SYNPCCN_2703, SYNPCCN_0999, SYNPCCN_2657, MetaCyc_GJOT_2751_MONOMER, SYNPCCN_2126, SYNPCCN_2286, SYNPCCN_2333, SYNPCCN_3046, SYNPCCN_0944, SYNPCCN_1194, SYNPCCN_2569, SYNPCCN_1146, MetaCyc_GJOT_1161_MONOMER, SYNPCCN_2173, MetaCyc_GJOT_2208_MONOMER, SYNPCCN_1226, SYNPCCN_2347, SYNPCCN_3153, SYNPCCN_0179, SYNPCCN_0870, SYNPCCN_2019, SYNPCCN_2041, SYNPCCN_2809, MetaCyc_GJOT_2857_MONOMER, SYNPCCN_2296, MetaCyc_GJOT_2768_MONOMER

Subsystem: Carbon fixation pathways in prokaryotes